FP (mendessoares/MMinte): Galactose metabolism
Organism: an organism or community that the file does not name
3 reactions and 4 genes.
The model file names no subsystems; reactions are grouped by the subsystem or pathway that their identifiers have in BiGG, VMH, KEGG or MetaCyc, so a group may be only a fragment of its pathway.

- ATP C10H12N5O13P3 + D-Galactose → ADP C10H12N5O10P2 + Alpha-D-Galactose 1-phosphate + H+ in the cytosol. galactokinase, encoded by FAEPRAA2165_00770 or FAEPRAA2165_02043.
- Alpha-D-Galactose 1-phosphate + H+ + UTP C9H11N2O15P3 ⇌ Diphosphate + UDPgalactose in the cytosol. galactose-1-phosphate uridylyltransferase (EC 2.7.7.10, 2.7.7.64), encoded by FAEPRAA2165_00771.
- D-Glucose 1-phosphate + H+ + UTP C9H11N2O15P3 ⇌ Diphosphate + UDPglucose in the cytosol. UTP-glucose-1-phosphate uridylyltransferase, encoded by FAEPRAA2165_00745.

Genes: FAEPRAA2165_00770, FAEPRAA2165_02043, FAEPRAA2165_00771, FAEPRAA2165_00745